One subsystem of Path2Models BMID000000141561, a genome-scale metabolic model of Lactobacillus reuteri (strain ATCC 55730 / SD2112): 6 reactions and 1 gene.
The model assigns no subsystems; reactions are grouped by the KEGG pathway of their KEGG reaction, so a group may be only a fragment of its pathway. Arrows are two-way because the pipeline did not curate directions.

reaction | equation | compartment | EC | gene rule | PMID
4,5:9,10-diseco-3-hydroxy-5,9,17-trioxoandrosta-1(10),2-diene-4-oate hydrolase ( (2Z,4Z)-2-hydroxyhexa-2,4-dienoate-forming) | H2O + 3-Hydroxy-5,9,17-trioxo-4,5:9,10-disecoandrosta-1(10),2-dien-4-oate <=> H(+) + 2-Hydroxy-cis-hex-2,4-dienoate + 9,17-dioxo-1,2,3,4,10,19-hexanorandrostan-5-oate | intracellular | 3.7.1.17 | - | -
3,4-Dihydroxy-9,10-secoandrosta-1,3,5(10)-triene-9,17-dione:oxygen 4,5-oxidoreductase (decyclizing) | H(+) + 3-Hydroxy-5,9,17-trioxo-4,5:9,10-disecoandrosta-1(10),2-dien-4-oate <=> 3,4-dihydroxy-9,10-secoandrosta-1,3,5(10)-triene-9,17-dione + dioxygen | intracellular | 1.13.11.25 | - | -
3-hydroxy-9,10-secoandrosta-1,3,5(10)-triene-9,17-dione,FMNH2:oxygen oxidoreductase | H(+) + H2O + 3,4-dihydroxy-9,10-secoandrosta-1,3,5(10)-triene-9,17-dione + flavin mononucleotide <=> FMNH2 + dioxygen + 3-hydroxy-9,10-secoandrosta-1,3,5(10)-triene-9,17-dione | intracellular | 1.14.14.12 | - | -
R09885 | 3-hydroxy-9,10-secoandrosta-1,3,5(10)-triene-9,17-dione <=> 9alpha-hydroxyandrosta-1,4-diene-3,17-dione | intracellular | - | - | -
androsta-1,4-diene-3,17-dione,NADH:oxygen oxidoreductase (9alpha-hydroxylating) | H2O + 9alpha-hydroxyandrosta-1,4-diene-3,17-dione + NAD(+) <=> H(+) + NADH(2-) + androsta-1,4-diene-3,17-dione + dioxygen | intracellular | 1.14.13.142 | - | -
androstenedione:acceptor Delta1-oxidoreductase | androstenedione + an oxidized electron acceptor <=> AH2 + androsta-1,4-diene-3,17-dione | intracellular | 1.3.99.4 | MetaCyc_GH1M_694_MONOMER | -

Subsystem: Steroid degradation